bja00240 in an organism or community that the file does not name
Subsystem of BdiazoModel (Matthews-Research-Group/Maize-Rhizobia-AMF_FBA), a genome-scale metabolic model of an organism or community that the file does not name. It holds 32 reactions and 31 genes.

1. (S)-Dihydroorotate:oxygen oxidoreductase (DHOROR), EC 1.3.5.2
   O2 + (S)-Dihydroorotate <-> Hydrogen peroxide + Orotate  (cytoplasm)
   Genes: blr1140

2. Orotidine-5'-phosphate:diphosphate phospho-alpha-D-ribosyl-transferase (ORPT), EC 2.4.2.10
   Diphosphate + Orotidine 5'-phosphate <-> 5-Phospho-alpha-D-ribose 1-diphosphate + Orotate  (cytoplasm)
   Genes: blr8134

3. UMP:diphosphate phospho-alpha-D-ribosyltransferase (UPPRTr), EC 2.4.2.9
   5-Phospho-alpha-D-ribose 1-diphosphate + Uracil <-> Diphosphate + UMP  (cytoplasm)
   Genes: blr6788 or blr7239

4. Uridine 5'-monophosphate phosphohydrolase (NTD2), EC 3.1.3.5
   H2O + UMP -> Phosphate + Uridine  (cytoplasm)
   Genes: bll2654 or bll4746

5. Uridine:phosphate alpha-D-ribosyltransferase (PYNP2), EC 2.4.2.3
   H+ + Phosphate + Uridine <-> Uracil + alpha-D-Ribose 1-phosphate  (cytoplasm)

6. deoxyuridine:orthophosphate 2-deoxy-D-ribosyltransferase; deoxyuridine:orthophosphate ribosyltransferase (DURIPP), EC 2.4.2.4
   Phosphate + Deoxyuridine <-> Uracil + 2-Deoxy-D-ribose 1-phosphate  (cytoplasm)
   Genes: bll3117

7. orotidine-5'-phosphate carboxy-lyase (UMP-forming) (OMPDC), EC 4.1.1.23
   H+ + Orotidine 5'-phosphate <-> CO2 + UMP  (cytoplasm)
   Genes: blr0683

8. ATP:UMP phosphotransferase (UMPK), EC 2.7.4.14, 2.7.4.22
   ATP + UMP -> ADP + UDP  (cytoplasm)
   Genes: bll4859 or blr0739

9. (S)-dihydroorotate amidohydrolase (DHORTS), EC 3.5.2.3
   H2O + (S)-Dihydroorotate <-> H+ + N-Carbamoyl-L-aspartate  (cytoplasm)
   Genes: bll0125 or blr2555 or blr3349 or blr5100

10. ATP:UDP phosphotransferase (NDPK2), EC 2.7.4.6
   ATP + UDP <-> ADP + UTP  (cytoplasm)
   Genes: blr4119

11. UTP:ammonia ligase (ADP-forming) (CTPS1), EC 6.3.4.2
   ATP + NH3 + UTP -> 2 H+ + Phosphate + ADP + CTP  (cytoplasm)
   Genes: bll4805

12. CTP aminohydrolase (DCTPD2), EC 3.5.4.13
   H2O + H+ + CTP -> NH3 + UTP  (cytoplasm)
   Genes: bll5009 or blr1106

13. UTP:L-glutamine amido-ligase (ADP-forming) (CTPS2), EC 6.3.4.2
   H2O + ATP + L-Glutamine + UTP -> 2 H+ + Phosphate + ADP + L-Glutamate + CTP  (cytoplasm)
   Genes: bll4805

14. ATP:CDP phosphotransferase (NDPK3), EC 2.7.4.6
   ATP + CDP <-> ADP + CTP  (cytoplasm)
   Genes: blr4119

15. 2'-Deoxyuridine 5'-triphosphate:oxydized-thioredoxin 2'-oxidoreductase (RNTR3), EC 1.17.4.2
   CTP + Reduced thioredoxin -> H2O + dCTP + Oxidized thioredoxin  (cytoplasm)

16. ATP:dCDP phosphotransferase (NDPK7), EC 2.7.4.6
   ATP + dCDP <-> ADP + dCTP  (cytoplasm)
   Genes: blr4119

17. dCTP nucleotidohydrolase (NTPP3), EC 3.6.1.12
   H2O + dCTP -> H+ + Diphosphate + dCMP  (cytoplasm)

18. ATP:dCMP phosphotransferase (CYTK2), EC 2.7.4.14
   ATP + dCMP -> ADP + dCDP  (cytoplasm)
   Genes: blr0739

19. 2'-Deoxycytidine 5'-monophosphate phosphohydrolase (NTD3), EC 3.1.3.5
   H2O + dCMP -> Phosphate + Deoxycytidine  (cytoplasm)
   Genes: bll2654 or bll4746

20. Deoxycytidine aminohydrolase (DCYTD), EC 3.5.4.5, 3.5.4.14
   H2O + H+ + Deoxycytidine -> NH3 + Deoxyuridine  (cytoplasm)

21. NADPH:oxidized-thioredoxin oxidoreductase (TRDR), EC 1.8.1.9
   H+ + Nicotinamide adenine dinucleotide phosphate - reduced + Oxidized thioredoxin -> Nicotinamide adenine dinucleotide phosphate + Reduced thioredoxin  (cytoplasm)
   Genes: bll5883 or blr1248 or blr7381

22. 2'-Deoxycytidine diphosphate:oxidized-thioredoxin 2'-oxidoreductase (RNDR3), EC 1.17.4.1
   CDP + Reduced thioredoxin -> H2O + dCDP + Oxidized thioredoxin  (cytoplasm)
   Genes: bll0006 and (bll0007 or bll4274)

23. 2'-Deoxyuridine 5'-diphosphate:oxidized-thioredoxin 2'-oxidoreductase (RNDR4), EC 1.17.4.1
   UDP + Reduced thioredoxin -> H2O + dUDP + Oxidized thioredoxin  (cytoplasm)
   Genes: bll0006 and (bll0007 or bll4274)

24. ATP:dUDP phosphotransferase (NDPK6), EC 2.7.4.6
   ATP + dUDP <-> ADP + dUTP  (cytoplasm)
   Genes: blr4119

25. dUTP nucleotidohydrolase (DUTPDP), EC 3.6.1.19, 3.6.1.23
   H2O + dUTP -> H+ + Diphosphate + dUMP  (cytoplasm)
   Genes: bll0758 or bll0673

26. ATP:dUMP phosphotransferase (URIDK3), EC 2.7.4.9
   ATP + dUMP -> ADP + dUDP  (cytoplasm)
   Genes: bll4518

27. Uridine triphosphate pyrophosphohydrolase (NTPP8), EC 3.6.1.19
   H2O + UTP -> H+ + Diphosphate + UMP  (cytoplasm)
   Genes: bll4494

28. Cytidine-5'-monophosphate phosphohydrolase (NTD4), EC 3.1.3.5
   H2O + CMP -> Phosphate + Cytidine  (cytoplasm)
   Genes: bll2654 or bll4746

29. Cytidine ribohydrolase (CYTDH), EC 3.2.2.8
   H2O + Cytidine -> Cytosine + D-Ribose  (cytoplasm)

30. Cytosine aminohydrolase (CSND), EC 3.5.4.1
   H2O + H+ + Cytosine -> NH3 + Uracil  (cytoplasm)
   Genes: bll3847 or bll4780 or bll7276

31. Thymidylate 5'-phosphohydrolase (NTD5), EC 3.1.3.5
   H2O + dTMP -> Phosphate + Thymidine  (cytoplasm)
   Genes: bll2654 or bll4746

32. ATP:thymidine 5'-phosphotransferase (TMDK1), EC 2.7.1.21
   ATP + Thymidine -> H+ + ADP + dTMP  (cytoplasm)